AGORA2 Bacillus cereus HuA3 9: Selenoamino acid metabolism
Organism: Bacillus cereus HuA3 9
5 reactions and 18 genes.

1. Cystathionine Gamma-Lyase (HMR_7137), EC 4.4.1.1
   H2O + selenomethionine ⇌ 2-Oxobutanoate + Methaneselenol + Ammonium  (cytosol)
   Genes: 1053205.3.3054.peg
   KEGG R04770

2. Se-Adenosylselenohomocysteine Hydrolase (SEAHCYSHYD), EC 3.3.1.1
   H2O + Se-Adenosylselenohomocysteine → Adenosine + Selenohomocysteine  (cytosol)
   Genes: IGA_RS28365 or IGA_RS14595 or WP_002065201.1 or IGA_RS14600 or WP_016094496.1 or WP_002064579.1 or WP_016094089.1 or WP_002063357.1 or WP_016096977.1 or WP_002066028.1 or IGA_RS03475
   MetaNetX MNXR4794

3. Selanocystathionine Beta-Synthase (SELCYSTS), EC 4.2.1.22
   Selenohomocysteine + L-serine → H2O + Selenocystathionine  (cytosol)
   Genes: IGA_RS18775
   MetaNetX MNXR4803

4. Selenophosphate Synthase (SELNPS), EC 2.7.9.3
   ATP + H2O + Selenide → AMP + phosphate + Selenophosphate  (cytosol)
   Genes: WP_016094441.1
   MetaNetX MNXR84186

5. selenocysteine synthase (SELCYSS), EC 2.9.1.1
   Selenophosphate + L-Seryl-tRNA(Sec) → H+ + phosphate + L-Selenocysteinyl-tRNA(Sec)  (cytosol)
   Genes: IGA_RS25395 or WP_016096334.1 or WP_002016061.1 or IGA_RS22720

Genes: 1053205.3.3054.peg, IGA_RS28365, IGA_RS14595, WP_002065201.1, IGA_RS14600, WP_016094496.1, WP_002064579.1, WP_016094089.1, WP_002063357.1, WP_016096977.1, WP_002066028.1, IGA_RS03475, IGA_RS25395, WP_016096334.1, WP_002016061.1, IGA_RS22720, IGA_RS18775, WP_016094441.1